Aromatic Compounds Degradation, Toluene Pathway in an organism or community that the file does not name
Subsystem of NT5042 (franciscozorrilla/melanie_screen_GEMs), a genome-scale metabolic model of an organism or community that the file does not name. It holds 14 reactions and 3 genes.
The model file names no subsystems; reactions are grouped by the subsystem or pathway that their identifiers have in BiGG, VMH, KEGG or MetaCyc, so a group may be only a fragment of its pathway.

- O2 + Catechol => 2-Hydroxymuconate semialdehyde in the cytosol. Catechol 2 3 dioxygenase (EC 1.13.11.2), no gene assigned.
- H2O + 2-Hydroxymuconate semialdehyde => Formate + 2 H+ + 2-Oxopent-4-enoate in the cytosol. 2 hydroxymuconic semi aldehyde (EC 3.7.1.9), encoded by NC_014334_2_642.
- H+ + NADH + O2 + P-methyltoluene => H2O + NAD+ + 4-methylbenzyl alcohol in the cytosol. Toluene monooxygenase  pWW0 (EC 1.14.13.-), no gene assigned.
- NAD+ + 4-methylbenzyl alcohol => H+ + NADH + P-methylbenzaldehyde in the cytosol. Benzyl alcohol dehydrogenase (EC 1.1.1.90), no gene assigned.
- H2O + NAD+ + P-methylbenzaldehyde => 2 H+ + NADH + P-toluate in the cytosol. Benzaldehyde dehydrogenase (EC 1.2.1.28, 1.2.1.3, 1.2.1.7), no gene assigned.
- H+ + NADH + O2 + P-toluate => NAD+ + Cis-1,2-Dihydroxy-4-methylcyclohexa-3,5-diene-1-carboxylate in the cytosol. Benzoate 1 2 dioxygenase (EC 1.14.12.-), no gene assigned.
- NAD+ + Cis-1,2-Dihydroxy-4-methylcyclohexa-3,5-diene-1-carboxylate => CO2 + NADH + 4-Methylcatechol in the cytosol. 1 2 dihydrodihydroxybenzoate dehydrogenase (EC 1.3.1.67), no gene assigned.
- O2 + 4-Methylcatechol => H+ + 2-Hydroxy-5-methyl-cis,cis-muconic semialdehyde in the cytosol. Catechol 2 3 dioxygenase (EC 1.13.11.2), no gene assigned.
- H2O + NAD+ + 2-Hydroxy-5-methyl-cis,cis-muconic semialdehyde => 2 H+ + NADH + 2-Hydroxy-5-methyl-cis,cis-muconate in the cytosol. 2 Hydroxymuconate semialdehyde (EC 1.2.1.85), no gene assigned.
- 2-Hydroxy-5-methyl-cis,cis-muconate <=> 2-oxo-5-methyl-cis-muconate in the cytosol. 4 oxalocrotonate tautomerase  pXylene (EC 5.3.2.6), encoded by NC_014334_2_1352.
- H+ + 2-oxo-5-methyl-cis-muconate => CO2 + 2-Hydroxy-cis-hex-2,4-dienoate in the cytosol. 4 oxalocrotonate decarboxylase p xylene (EC 4.1.1.77), encoded by NC_014334_2_1248.
- H2O + 2-Hydroxy-cis-hex-2,4-dienoate => 4-Hydroxy-2-oxohexanoic acid in the cytosol. 2 oxopent 4 enoate hydratase p xylene (EC 4.2.1.132), no gene assigned.
- 4-Hydroxy-2-oxohexanoic acid => Propanal + Pyruvate in the cytosol. 4-hydroxy-2-oxopentanoate aldolase(p-xylene) (EC 4.1.3.43), no gene assigned.
- H2O + 2-Hydroxy-5-methyl-cis,cis-muconic semialdehyde => Formate + H+ + 2-Hydroxy-cis-hex-2,4-dienoate in the cytosol. 2 hydroxymuconic semi aldehyde  p xylene (EC 3.7.1.9), encoded by NC_014334_2_642.

Genes: NC_014334_2_1248, NC_014334_2_1352, NC_014334_2_642